A KEGG organism pathway
Organism: Monomorium pharaonis (pharaoh ant) (Eukaryotes > Animals > Insects > Hymenoptera)
Derived from the reference map by orthology, which does not show that the pathway is active here.

Reactions:
* Sulfate => Adenylyl sulfate. ATP + Sulfate <=> Diphosphate + Adenylyl sulfate (R00529, EC 2.7.7.4). Catalysed by 3'-phosphoadenosine 5'-phosphosulfate synthase: Papss (105830747), 105838468.
* Adenylyl sulfate => 3'-Phosphoadenylyl sulfate. ATP + Adenylyl sulfate <=> ADP + 3'-Phosphoadenylyl sulfate (R00509, EC 2.7.1.25). Catalysed by 3'-phosphoadenosine 5'-phosphosulfate synthase: Papss, 105838468.

This pathway is Sulfur cycle - Monomorium pharaonis (pharaoh ant).
KEGG pathway mpha01320
Class: Pathway map
